AGORA 1.03 Brevundimonas bacteroides DSM 4726: Phenylalanine metabolism
Organism: Brevundimonas bacteroides DSM 4726
15 reactions and 13 genes.

reaction | equation | compartment | EC | gene rule | PMID
DDPA: 3-deoxy-D-arabino-heptulosonate 7-phosphate synthetase | D-Erythrose 4-phosphate + H2O + Phosphoenolpyruvate -> 2-Dehydro-3-deoxy-D-arabino-heptonate 7-phosphate + phosphate | cytosol | 2.5.1.54 | unknown gene and g.240103.CDS.929 and unknown gene | -
DHQS: 3-dehydroquinate synthase | 2-Dehydro-3-deoxy-D-arabino-heptonate 7-phosphate -> 3-Dehydroquinate + phosphate | cytosol | 4.2.3.4 | g.240103.CDS.562 | -
DHQTi: 3-dehydroquinate dehydratase, irreversible | 3-Dehydroquinate -> 3-Dehydroshikimate + H2O | cytosol | 4.2.1.10 | g.240103.CDS.1514 | -
SHK3Dr: shikimate dehydrogenase | 3-Dehydroshikimate + H+ + NADPH <-> NADP+ + Shikimate | cytosol | 1.1.1.25, 1.1.1.282 | g.240103.CDS.2548 | -
SHKK: shikimate kinase | ATP + Shikimate -> ADP + H+ + Shikimate 5-phosphate | cytosol | 2.7.1.71 | g.240103.CDS.670 | -
PSCVT: 3-phosphoshikimate 1-carboxyvinyltransferase | Phosphoenolpyruvate + Shikimate 5-phosphate <-> 5-O-(1-Carboxyvinyl)-3-phosphoshikimate + phosphate | cytosol | 2.5.1.19 | g.240103.CDS.2917 | -
CHORS: chorismate synthase | 5-O-(1-Carboxyvinyl)-3-phosphoshikimate -> chorismate + phosphate | cytosol | 4.2.3.5 | g.240103.CDS.3100 | -
LARGNAT: L-arogenate:2-oxoglutarate aminotransferase | L-Arogenate + Oxaloacetate <-> L-aspartate(1-) + Prephenate | cytosol | - | g.240103.CDS.2943 | -
PPNDH: prephenate dehydratase | H+ + Prephenate -> CO2 + H2O + keto-phenylpyruvate | cytosol | 4.2.1.51, 4.2.1.91 | g.240103.CDS.271 | -
PHETA1: Phenylalanine Transaminase | 2-Oxoglutarate + L-phenylalanine <-> L-glutamate(1-) + keto-phenylpyruvate | cytosol | 2.6.1.1, 2.6.1.5, 2.6.1.57 | g.240103.CDS.2943 and g.240103.CDS.2943 | -
PPOR: Phenylpyruvate:Oxygen Oxidoreductase (Hydroxylating, Decarboxylating) | O2 + keto-phenylpyruvate -> 2-Hydroxyphenylacetate + CO2 | cytosol | 1.13.11.27 | g.240103.CDS.2482 or g.240103.CDS.2482 | -
OP4ENH: 2-oxopent-4-enoate hydratase | H2O + 2-Oxopent-4-enoate -> 4-Hydroxy-2-oxopentanoate | cytosol | 4.2.1.80 | g.240103.CDS.1627 | -
PHE4MO: L-Phenylalanine,tetrahydrobiopterin:oxygen oxidoreductase | O2 + L-phenylalanine + 5,6,7,8-tetrahydrobiopterin -> 6,7-dihydrobiopterin + H2O + L-tyrosine | cytosol | - | g.240103.CDS.3025 | -
PHETHPTOX2: L-Phenylalanine, Tetrahydrobiopterin:Oxygen Oxidoreductase (4-Hydroxylating) | O2 + L-phenylalanine + 5,6,7,8-tetrahydrobiopterin -> 4a-hydroxytetrahydrobiopterin + L-tyrosine | cytosol | - | g.240103.CDS.3025 | -
PHYCBOXL: L-Phenylalanine Carboxy-Lyase | H+ + L-phenylalanine -> CO2 + 2-phenylethanaminium | cytosol | 4.1.1.28, 4.1.1.53 | g.240103.CDS.1108 | -